One subsystem of lane122s000601_bin.8.s (franciscozorrilla/soil_auxo), a genome-scale metabolic model of an organism or community that the file does not name: 3 reactions and 1 gene.
The model file names no subsystems; reactions are grouped by the subsystem or pathway that their identifiers have in BiGG, VMH, KEGG or MetaCyc, so a group may be only a fragment of its pathway.

- ATP + Dephospho-CoA => ADP + CoA + H+ in the cytosol. Dephospho-CoA kinase, no gene assigned.
- 4-Methyl-5-(2-hydroxyethyl)-thiazole + ATP => 4-Methyl-5-(2-phosphoethyl)-thiazole + ADP + H+ in the cytosol. Hydroxyethylthiazole kinase, no gene assigned.
- Hydrogen peroxide + Reduced thioredoxin => 2 H2O + Oxidized thioredoxin in the cytosol. Hydrogen peroxide reductase (thioredoxin) (EC 1.11.1.15, 1.11.1.16), encoded by NODE_91_length_2977_cov_1_292069_3.

Subsystem: Cofactor and Prosthetic Group Metabolism